Lipoprotein lipase (gene LPL, UniProt P06858, HMDBP00310, locus 8p22); also called LPL (part 19 of 29)

Organism: Homo sapiens

Associated metabolites
TG(22:1(13Z)/18:1(11Z)/22:2(13Z,16Z)); TG(22:1(13Z)/18:1(11Z)/22:4(7Z,10Z,13Z,16Z)); TG(22:1(13Z)/18:1(11Z)/22:5(4Z,7Z,10Z,13Z,16Z)); TG(22:1(13Z)/18:1(11Z)/18:3(9Z,12Z,15Z)); TG(22:1(13Z)/18:1(11Z)/18:4(6Z,9Z,12Z,15Z)); TG(22:1(13Z)/18:1(11Z)/20:4(8Z,11Z,14Z,17Z)); TG(22:1(13Z)/18:1(11Z)/20:5(5Z,8Z,11Z,14Z,17Z)); TG(22:1(13Z)/18:1(11Z)/22:5(7Z,10Z,13Z,16Z,19Z)); TG(22:1(13Z)/18:1(11Z)/22:6(4Z,7Z,10Z,13Z,16Z,19Z)); TG(22:1(13Z)/18:1(11Z)/O-18:0); TG(22:1(13Z)/18:1(9Z)/22:1(13Z)); TG(22:1(13Z)/18:1(9Z)/24:1(15Z)); TG(22:1(13Z)/18:1(9Z)/18:2(9Z,12Z)); TG(22:1(13Z)/18:1(9Z)/18:3(6Z,9Z,12Z)); TG(22:1(13Z)/18:1(9Z)/20:2n6); TG(22:1(13Z)/18:1(9Z)/20:3n6); TG(22:1(13Z)/18:1(9Z)/20:4(5Z,8Z,11Z,14Z)); TG(22:1(13Z)/18:1(9Z)/22:2(13Z,16Z)); TG(22:1(13Z)/18:1(9Z)/22:4(7Z,10Z,13Z,16Z)); TG(22:1(13Z)/18:1(9Z)/22:5(4Z,7Z,10Z,13Z,16Z)); TG(22:1(13Z)/18:1(9Z)/18:3(9Z,12Z,15Z)); TG(22:1(13Z)/18:1(9Z)/18:4(6Z,9Z,12Z,15Z)); TG(22:1(13Z)/18:1(9Z)/20:4(8Z,11Z,14Z,17Z)); TG(22:1(13Z)/18:1(9Z)/20:5(5Z,8Z,11Z,14Z,17Z)); TG(22:1(13Z)/18:1(9Z)/22:5(7Z,10Z,13Z,16Z,19Z)); TG(22:1(13Z)/18:1(9Z)/22:6(4Z,7Z,10Z,13Z,16Z,19Z)); TG(22:1(13Z)/18:1(9Z)/O-18:0); TG(22:1(13Z)/20:1(11Z)/22:1(13Z)); TG(22:1(13Z)/20:1(11Z)/24:1(15Z)); TG(22:1(13Z)/20:1(11Z)/18:2(9Z,12Z)); TG(22:1(13Z)/20:1(11Z)/18:3(6Z,9Z,12Z)); TG(22:1(13Z)/20:1(11Z)/20:2n6); TG(22:1(13Z)/20:1(11Z)/20:3n6); TG(22:1(13Z)/20:1(11Z)/20:4(5Z,8Z,11Z,14Z)); TG(22:1(13Z)/20:1(11Z)/22:2(13Z,16Z)); TG(22:1(13Z)/20:1(11Z)/22:4(7Z,10Z,13Z,16Z)); TG(22:1(13Z)/20:1(11Z)/22:5(4Z,7Z,10Z,13Z,16Z)); TG(22:1(13Z)/20:1(11Z)/18:3(9Z,12Z,15Z)); TG(22:1(13Z)/20:1(11Z)/18:4(6Z,9Z,12Z,15Z)); TG(22:1(13Z)/20:1(11Z)/20:4(8Z,11Z,14Z,17Z)); TG(22:1(13Z)/20:1(11Z)/20:5(5Z,8Z,11Z,14Z,17Z)); TG(22:1(13Z)/20:1(11Z)/22:5(7Z,10Z,13Z,16Z,19Z)); TG(22:1(13Z)/20:1(11Z)/22:6(4Z,7Z,10Z,13Z,16Z,19Z)); TG(22:1(13Z)/20:1(11Z)/O-18:0); TG(22:1(13Z)/20:3(5Z,8Z,11Z)/22:1(13Z)); TG(22:1(13Z)/20:3(5Z,8Z,11Z)/24:1(15Z)); TG(22:1(13Z)/20:3(5Z,8Z,11Z)/18:2(9Z,12Z)); TG(22:1(13Z)/20:3(5Z,8Z,11Z)/18:3(6Z,9Z,12Z)); TG(22:1(13Z)/20:3(5Z,8Z,11Z)/20:2n6); TG(22:1(13Z)/20:3(5Z,8Z,11Z)/20:3n6); TG(22:1(13Z)/20:3(5Z,8Z,11Z)/20:4(5Z,8Z,11Z,14Z)); TG(22:1(13Z)/20:3(5Z,8Z,11Z)/22:2(13Z,16Z)); TG(22:1(13Z)/20:3(5Z,8Z,11Z)/22:4(7Z,10Z,13Z,16Z)); TG(22:1(13Z)/20:3(5Z,8Z,11Z)/22:5(4Z,7Z,10Z,13Z,16Z)); TG(22:1(13Z)/20:3(5Z,8Z,11Z)/18:3(9Z,12Z,15Z)); TG(22:1(13Z)/20:3(5Z,8Z,11Z)/18:4(6Z,9Z,12Z,15Z)); TG(22:1(13Z)/20:3(5Z,8Z,11Z)/20:4(8Z,11Z,14Z,17Z)); TG(22:1(13Z)/20:3(5Z,8Z,11Z)/20:5(5Z,8Z,11Z,14Z,17Z)); TG(22:1(13Z)/20:3(5Z,8Z,11Z)/22:5(7Z,10Z,13Z,16Z,19Z)); TG(22:1(13Z)/20:3(5Z,8Z,11Z)/22:6(4Z,7Z,10Z,13Z,16Z,19Z)); TG(22:1(13Z)/20:3(5Z,8Z,11Z)/O-18:0); Trierucin; TG(22:1(13Z)/22:1(13Z)/24:1(15Z)); TG(22:1(13Z)/22:1(13Z)/18:2(9Z,12Z)); TG(22:1(13Z)/22:1(13Z)/18:3(6Z,9Z,12Z)); TG(22:1(13Z)/22:1(13Z)/20:2n6); TG(22:1(13Z)/22:1(13Z)/20:3n6); TG(22:1(13Z)/22:1(13Z)/20:4(5Z,8Z,11Z,14Z)); TG(22:1(13Z)/22:1(13Z)/22:2(13Z,16Z)); TG(22:1(13Z)/22:1(13Z)/22:4(7Z,10Z,13Z,16Z)); TG(22:1(13Z)/22:1(13Z)/22:5(4Z,7Z,10Z,13Z,16Z)); TG(22:1(13Z)/22:1(13Z)/18:3(9Z,12Z,15Z)); TG(22:1(13Z)/22:1(13Z)/18:4(6Z,9Z,12Z,15Z)); TG(22:1(13Z)/22:1(13Z)/20:4(8Z,11Z,14Z,17Z)); TG(22:1(13Z)/22:1(13Z)/20:5(5Z,8Z,11Z,14Z,17Z)); TG(22:1(13Z)/22:1(13Z)/22:5(7Z,10Z,13Z,16Z,19Z)); TG(22:1(13Z)/22:1(13Z)/22:6(4Z,7Z,10Z,13Z,16Z,19Z)); TG(22:1(13Z)/22:1(13Z)/O-18:0); TG(22:1(13Z)/24:1(15Z)/22:1(13Z)); TG(22:1(13Z)/24:1(15Z)/24:1(15Z)); TG(22:1(13Z)/24:1(15Z)/18:2(9Z,12Z)); TG(22:1(13Z)/24:1(15Z)/18:3(6Z,9Z,12Z)); TG(22:1(13Z)/24:1(15Z)/20:2n6); TG(22:1(13Z)/24:1(15Z)/20:3n6); TG(22:1(13Z)/24:1(15Z)/20:4(5Z,8Z,11Z,14Z)); TG(22:1(13Z)/24:1(15Z)/22:2(13Z,16Z)); TG(22:1(13Z)/24:1(15Z)/22:4(7Z,10Z,13Z,16Z)); TG(22:1(13Z)/24:1(15Z)/22:5(4Z,7Z,10Z,13Z,16Z)); TG(22:1(13Z)/24:1(15Z)/18:3(9Z,12Z,15Z)); TG(22:1(13Z)/24:1(15Z)/18:4(6Z,9Z,12Z,15Z)); TG(22:1(13Z)/24:1(15Z)/20:4(8Z,11Z,14Z,17Z)); TG(22:1(13Z)/24:1(15Z)/20:5(5Z,8Z,11Z,14Z,17Z)); TG(22:1(13Z)/24:1(15Z)/22:5(7Z,10Z,13Z,16Z,19Z)); TG(22:1(13Z)/24:1(15Z)/22:6(4Z,7Z,10Z,13Z,16Z,19Z)); TG(22:1(13Z)/24:1(15Z)/O-18:0); TG(22:1(13Z)/18:2(9Z,12Z)/22:1(13Z)); TG(22:1(13Z)/18:2(9Z,12Z)/24:1(15Z)); TG(22:1(13Z)/18:2(9Z,12Z)/18:2(9Z,12Z)); TG(22:1(13Z)/18:2(9Z,12Z)/18:3(6Z,9Z,12Z)); TG(22:1(13Z)/18:2(9Z,12Z)/20:2n6); TG(22:1(13Z)/18:2(9Z,12Z)/20:3n6); TG(22:1(13Z)/18:2(9Z,12Z)/20:4(5Z,8Z,11Z,14Z)); TG(22:1(13Z)/18:2(9Z,12Z)/22:2(13Z,16Z)); TG(22:1(13Z)/18:2(9Z,12Z)/22:4(7Z,10Z,13Z,16Z)); TG(22:1(13Z)/18:2(9Z,12Z)/22:5(4Z,7Z,10Z,13Z,16Z)); TG(22:1(13Z)/18:2(9Z,12Z)/18:3(9Z,12Z,15Z)); TG(22:1(13Z)/18:2(9Z,12Z)/18:4(6Z,9Z,12Z,15Z)); TG(22:1(13Z)/18:2(9Z,12Z)/20:4(8Z,11Z,14Z,17Z)); TG(22:1(13Z)/18:2(9Z,12Z)/20:5(5Z,8Z,11Z,14Z,17Z)); TG(22:1(13Z)/18:2(9Z,12Z)/22:5(7Z,10Z,13Z,16Z,19Z)); TG(22:1(13Z)/18:2(9Z,12Z)/22:6(4Z,7Z,10Z,13Z,16Z,19Z)); TG(22:1(13Z)/18:2(9Z,12Z)/O-18:0); TG(22:1(13Z)/18:3(6Z,9Z,12Z)/22:1(13Z)); TG(22:1(13Z)/18:3(6Z,9Z,12Z)/24:1(15Z)); TG(22:1(13Z)/18:3(6Z,9Z,12Z)/18:2(9Z,12Z)); TG(22:1(13Z)/18:3(6Z,9Z,12Z)/18:3(6Z,9Z,12Z)); TG(22:1(13Z)/18:3(6Z,9Z,12Z)/20:2n6); TG(22:1(13Z)/18:3(6Z,9Z,12Z)/20:3n6); TG(22:1(13Z)/18:3(6Z,9Z,12Z)/20:4(5Z,8Z,11Z,14Z)); TG(22:1(13Z)/18:3(6Z,9Z,12Z)/22:2(13Z,16Z)); TG(22:1(13Z)/18:3(6Z,9Z,12Z)/22:4(7Z,10Z,13Z,16Z)); TG(22:1(13Z)/18:3(6Z,9Z,12Z)/22:5(4Z,7Z,10Z,13Z,16Z)); TG(22:1(13Z)/18:3(6Z,9Z,12Z)/18:3(9Z,12Z,15Z)); TG(22:1(13Z)/18:3(6Z,9Z,12Z)/18:4(6Z,9Z,12Z,15Z)); TG(22:1(13Z)/18:3(6Z,9Z,12Z)/20:4(8Z,11Z,14Z,17Z)); TG(22:1(13Z)/18:3(6Z,9Z,12Z)/20:5(5Z,8Z,11Z,14Z,17Z)); TG(22:1(13Z)/18:3(6Z,9Z,12Z)/22:5(7Z,10Z,13Z,16Z,19Z)); TG(22:1(13Z)/18:3(6Z,9Z,12Z)/22:6(4Z,7Z,10Z,13Z,16Z,19Z)); TG(22:1(13Z)/18:3(6Z,9Z,12Z)/O-18:0); TG(22:1(13Z)/20:2n6/22:1(13Z)); TG(22:1(13Z)/20:2n6/24:1(15Z)); TG(22:1(13Z)/20:2n6/18:2(9Z,12Z)); TG(22:1(13Z)/20:2n6/18:3(6Z,9Z,12Z)); TG(22:1(13Z)/20:2n6/20:2n6); TG(22:1(13Z)/20:2n6/20:3n6); TG(22:1(13Z)/20:2n6/20:4(5Z,8Z,11Z,14Z)); TG(22:1(13Z)/20:2n6/22:2(13Z,16Z)); TG(22:1(13Z)/20:2n6/22:4(7Z,10Z,13Z,16Z)); TG(22:1(13Z)/20:2n6/22:5(4Z,7Z,10Z,13Z,16Z)); TG(22:1(13Z)/20:2n6/18:3(9Z,12Z,15Z)); TG(22:1(13Z)/20:2n6/18:4(6Z,9Z,12Z,15Z)); TG(22:1(13Z)/20:2n6/20:4(8Z,11Z,14Z,17Z)); TG(22:1(13Z)/20:2n6/20:5(5Z,8Z,11Z,14Z,17Z)); TG(22:1(13Z)/20:2n6/22:5(7Z,10Z,13Z,16Z,19Z)); TG(22:1(13Z)/19:2n6/22:6(4Z,7Z,10Z,13Z,16Z,19Z)); TG(22:1(13Z)/20:2n6/O-18:0); TG(22:1(13Z)/20:3n6/22:1(13Z)); TG(22:1(13Z)/20:3n6/24:1(15Z)); TG(22:1(13Z)/20:3n6/18:2(9Z,12Z)); TG(22:1(13Z)/20:3n6/18:3(6Z,9Z,12Z)); TG(22:1(13Z)/20:3n6/20:2n6); TG(22:1(13Z)/20:3n6/20:3n6); TG(22:1(13Z)/20:3n6/20:4(5Z,8Z,11Z,14Z)); TG(22:1(13Z)/20:3n6/22:2(13Z,16Z)); TG(22:1(13Z)/20:3n6/22:4(7Z,10Z,13Z,16Z)); TG(22:1(13Z)/20:3n6/22:5(4Z,7Z,10Z,13Z,16Z)); TG(22:1(13Z)/20:3n6/18:3(9Z,12Z,15Z)); TG(22:1(13Z)/20:3n6/18:4(6Z,9Z,12Z,15Z)); TG(22:1(13Z)/20:3n6/20:4(8Z,11Z,14Z,17Z)); TG(22:1(13Z)/20:3n6/20:5(5Z,8Z,11Z,14Z,17Z)); TG(22:1(13Z)/20:3n6/22:5(7Z,10Z,13Z,16Z,19Z)); TG(22:1(13Z)/20:3n6/22:6(4Z,7Z,10Z,13Z,16Z,19Z)); TG(22:1(13Z)/20:3n6/O-18:0); TG(22:1(13Z)/20:4(5Z,8Z,11Z,14Z)/22:1(13Z)); TG(22:1(13Z)/20:4(5Z,8Z,11Z,14Z)/24:1(15Z)); TG(22:1(13Z)/20:4(5Z,8Z,11Z,14Z)/18:2(9Z,12Z)); TG(22:1(13Z)/20:4(5Z,8Z,11Z,14Z)/18:3(6Z,9Z,12Z)); TG(22:1(13Z)/20:4(5Z,8Z,11Z,14Z)/20:2n6); TG(22:1(13Z)/20:4(5Z,8Z,11Z,14Z)/20:3n6); TG(22:1(13Z)/20:4(5Z,8Z,11Z,14Z)/20:4(5Z,8Z,11Z,14Z)); TG(22:1(13Z)/20:4(5Z,8Z,11Z,14Z)/22:2(13Z,16Z)); TG(22:1(13Z)/20:4(5Z,8Z,11Z,14Z)/22:4(7Z,10Z,13Z,16Z)); TG(22:1(13Z)/20:4(5Z,8Z,11Z,14Z)/22:5(4Z,7Z,10Z,13Z,16Z)); TG(22:1(13Z)/20:4(5Z,8Z,11Z,14Z)/18:3(9Z,12Z,15Z)); TG(22:1(13Z)/20:4(5Z,8Z,11Z,14Z)/18:4(6Z,9Z,12Z,15Z)); TG(22:1(13Z)/20:4(5Z,8Z,11Z,14Z)/20:4(8Z,11Z,14Z,17Z)); TG(22:1(13Z)/20:4(5Z,8Z,11Z,14Z)/20:5(5Z,8Z,11Z,14Z,17Z)); TG(22:1(13Z)/20:4(5Z,8Z,11Z,14Z)/22:5(7Z,10Z,13Z,16Z,19Z)); TG(22:1(13Z)/20:4(5Z,8Z,11Z,14Z)/22:6(4Z,7Z,10Z,13Z,16Z,19Z)); TG(22:1(13Z)/20:4(5Z,8Z,11Z,14Z)/O-18:0); TG(22:1(13Z)/22:2(13Z,16Z)/22:1(13Z)); TG(22:1(13Z)/22:2(13Z,16Z)/24:1(15Z)); TG(22:1(13Z)/22:2(13Z,16Z)/18:2(9Z,12Z)); TG(22:1(13Z)/22:2(13Z,16Z)/18:3(6Z,9Z,12Z)); TG(22:1(13Z)/22:2(13Z,16Z)/20:2n6); TG(22:1(13Z)/22:2(13Z,16Z)/20:3n6); TG(22:1(13Z)/22:2(13Z,16Z)/20:4(5Z,8Z,11Z,14Z)); TG(22:1(13Z)/22:2(13Z,16Z)/22:2(13Z,16Z)); TG(22:1(13Z)/22:2(13Z,16Z)/22:4(7Z,10Z,13Z,16Z)); TG(22:1(13Z)/22:2(13Z,16Z)/22:5(4Z,7Z,10Z,13Z,16Z)); TG(22:1(13Z)/22:2(13Z,16Z)/18:3(9Z,12Z,15Z)); TG(22:1(13Z)/22:2(13Z,16Z)/18:4(6Z,9Z,12Z,15Z)); TG(22:1(13Z)/22:2(13Z,16Z)/20:4(8Z,11Z,14Z,17Z)); TG(22:1(13Z)/22:2(13Z,16Z)/20:5(5Z,8Z,11Z,14Z,17Z)); TG(22:1(13Z)/22:2(13Z,16Z)/22:5(7Z,10Z,13Z,16Z,19Z)); TG(22:1(13Z)/22:2(13Z,16Z)/22:6(4Z,7Z,10Z,13Z,16Z,19Z)); TG(22:1(13Z)/22:2(13Z,16Z)/O-18:0); TG(22:1(13Z)/22:4(7Z,10Z,13Z,16Z)/22:1(13Z)); TG(22:1(13Z)/22:4(7Z,10Z,13Z,16Z)/24:1(15Z)); TG(22:1(13Z)/22:4(7Z,10Z,13Z,16Z)/18:2(9Z,12Z)); TG(22:1(13Z)/22:4(7Z,10Z,13Z,16Z)/18:3(6Z,9Z,12Z)); TG(22:1(13Z)/22:4(7Z,10Z,13Z,16Z)/20:2n6); TG(22:1(13Z)/22:4(7Z,10Z,13Z,16Z)/20:3n6); TG(22:1(13Z)/22:4(7Z,10Z,13Z,16Z)/20:4(5Z,8Z,11Z,14Z)); TG(22:1(13Z)/22:4(7Z,10Z,13Z,16Z)/22:2(13Z,16Z)); TG(22:1(13Z)/22:4(7Z,10Z,13Z,16Z)/22:4(7Z,10Z,13Z,16Z)); TG(22:1(13Z)/22:4(7Z,10Z,13Z,16Z)/22:5(4Z,7Z,10Z,13Z,16Z)); TG(22:1(13Z)/22:4(7Z,10Z,13Z,16Z)/18:3(9Z,12Z,15Z)); TG(22:1(13Z)/22:4(7Z,10Z,13Z,16Z)/18:4(6Z,9Z,12Z,15Z)); TG(22:1(13Z)/22:4(7Z,10Z,13Z,16Z)/20:4(8Z,11Z,14Z,17Z)); TG(22:1(13Z)/22:4(7Z,10Z,13Z,16Z)/20:5(5Z,8Z,11Z,14Z,17Z)); TG(22:1(13Z)/22:4(7Z,10Z,13Z,16Z)/22:5(7Z,10Z,13Z,16Z,19Z)); TG(22:1(13Z)/22:4(7Z,10Z,13Z,16Z)/22:6(4Z,7Z,10Z,13Z,16Z,19Z)); TG(22:1(13Z)/22:4(7Z,10Z,13Z,16Z)/O-18:0); TG(22:1(13Z)/22:5(4Z,7Z,10Z,13Z,16Z)/22:1(13Z)); TG(22:1(13Z)/22:5(4Z,7Z,10Z,13Z,16Z)/24:1(15Z)); TG(22:1(13Z)/22:5(4Z,7Z,10Z,13Z,16Z)/18:2(9Z,12Z)); TG(22:1(13Z)/22:5(4Z,7Z,10Z,13Z,16Z)/18:3(6Z,9Z,12Z)); TG(22:1(13Z)/22:5(4Z,7Z,10Z,13Z,16Z)/20:2n6); TG(22:1(13Z)/22:5(4Z,7Z,10Z,13Z,16Z)/20:3n6); TG(22:1(13Z)/22:5(4Z,7Z,10Z,13Z,16Z)/20:4(5Z,8Z,11Z,14Z)); TG(22:1(13Z)/22:5(4Z,7Z,10Z,13Z,16Z)/22:2(13Z,16Z)); TG(22:1(13Z)/22:5(4Z,7Z,10Z,13Z,16Z)/22:4(7Z,10Z,13Z,16Z)); TG(22:1(13Z)/22:5(4Z,7Z,10Z,13Z,16Z)/22:5(4Z,7Z,10Z,13Z,16Z)); TG(22:1(13Z)/22:5(4Z,7Z,10Z,13Z,16Z)/18:3(9Z,12Z,15Z)); TG(22:1(13Z)/22:5(4Z,7Z,10Z,13Z,16Z)/18:4(6Z,9Z,12Z,15Z)); TG(22:1(13Z)/22:5(4Z,7Z,10Z,13Z,16Z)/20:4(8Z,11Z,14Z,17Z)); TG(22:1(13Z)/22:5(4Z,7Z,10Z,13Z,16Z)/20:5(5Z,8Z,11Z,14Z,17Z)); TG(22:1(13Z)/22:5(4Z,7Z,10Z,13Z,16Z)/22:5(7Z,10Z,13Z,16Z,19Z)); TG(22:1(13Z)/22:5(4Z,7Z,10Z,13Z,16Z)/22:6(4Z,7Z,10Z,13Z,16Z,19Z)); TG(22:1(13Z)/22:5(4Z,7Z,10Z,13Z,16Z)/O-18:0); TG(22:1(13Z)/18:3(9Z,12Z,15Z)/22:1(13Z)); TG(22:1(13Z)/18:3(9Z,12Z,15Z)/24:1(15Z)); TG(22:1(13Z)/18:3(9Z,12Z,15Z)/18:2(9Z,12Z)); TG(22:1(13Z)/18:3(9Z,12Z,15Z)/18:3(6Z,9Z,12Z)); TG(22:1(13Z)/18:3(9Z,12Z,15Z)/20:2n6); TG(22:1(13Z)/18:3(9Z,12Z,15Z)/20:3n6); TG(22:1(13Z)/18:3(9Z,12Z,15Z)/20:4(5Z,8Z,11Z,14Z)); TG(22:1(13Z)/18:3(9Z,12Z,15Z)/22:2(13Z,16Z)); TG(22:1(13Z)/18:3(9Z,12Z,15Z)/22:4(7Z,10Z,13Z,16Z)); TG(22:1(13Z)/18:3(9Z,12Z,15Z)/22:5(4Z,7Z,10Z,13Z,16Z)); TG(22:1(13Z)/18:3(9Z,12Z,15Z)/18:3(9Z,12Z,15Z)); TG(22:1(13Z)/18:3(9Z,12Z,15Z)/18:4(6Z,9Z,12Z,15Z)); TG(22:1(13Z)/18:3(9Z,12Z,15Z)/20:4(8Z,11Z,14Z,17Z)); TG(22:1(13Z)/18:3(9Z,12Z,15Z)/20:5(5Z,8Z,11Z,14Z,17Z)); TG(22:1(13Z)/18:3(9Z,12Z,15Z)/22:5(7Z,10Z,13Z,16Z,19Z)); TG(22:1(13Z)/18:3(9Z,12Z,15Z)/22:6(4Z,7Z,10Z,13Z,16Z,19Z)); TG(22:1(13Z)/18:3(9Z,12Z,15Z)/O-18:0); TG(22:1(13Z)/18:4(6Z,9Z,12Z,15Z)/22:1(13Z)); TG(22:1(13Z)/18:4(6Z,9Z,12Z,15Z)/24:1(15Z)); TG(22:1(13Z)/18:4(6Z,9Z,12Z,15Z)/18:2(9Z,12Z)); TG(22:1(13Z)/18:4(6Z,9Z,12Z,15Z)/18:3(6Z,9Z,12Z)); TG(22:1(13Z)/18:4(6Z,9Z,12Z,15Z)/20:2n6); TG(22:1(13Z)/18:4(6Z,9Z,12Z,15Z)/20:3n6); TG(22:1(13Z)/18:4(6Z,9Z,12Z,15Z)/20:4(5Z,8Z,11Z,14Z)); TG(22:1(13Z)/18:4(6Z,9Z,12Z,15Z)/22:2(13Z,16Z)); TG(22:1(13Z)/18:4(6Z,9Z,12Z,15Z)/22:4(7Z,10Z,13Z,16Z)); TG(22:1(13Z)/18:4(6Z,9Z,12Z,15Z)/22:5(4Z,7Z,10Z,13Z,16Z)); TG(22:1(13Z)/18:4(6Z,9Z,12Z,15Z)/18:3(9Z,12Z,15Z)); TG(22:1(13Z)/18:4(6Z,9Z,12Z,15Z)/18:4(6Z,9Z,12Z,15Z)); TG(22:1(13Z)/18:4(6Z,9Z,12Z,15Z)/20:4(8Z,11Z,14Z,17Z)); TG(22:1(13Z)/18:4(6Z,9Z,12Z,15Z)/20:5(5Z,8Z,11Z,14Z,17Z)); TG(22:1(13Z)/18:4(6Z,9Z,12Z,15Z)/22:5(7Z,10Z,13Z,16Z,19Z)); TG(22:1(13Z)/18:4(6Z,9Z,12Z,15Z)/22:6(4Z,7Z,10Z,13Z,16Z,19Z)); TG(22:1(13Z)/18:4(6Z,9Z,12Z,15Z)/O-18:0); TG(22:1(13Z)/20:4(8Z,11Z,14Z,17Z)/22:1(13Z)); TG(22:1(13Z)/20:4(8Z,11Z,14Z,17Z)/24:1(15Z)); TG(22:1(13Z)/20:4(8Z,11Z,14Z,17Z)/18:2(9Z,12Z)); TG(22:1(13Z)/20:4(8Z,11Z,14Z,17Z)/18:3(6Z,9Z,12Z)); TG(22:1(13Z)/20:4(8Z,11Z,14Z,17Z)/20:2n6); TG(22:1(13Z)/20:4(8Z,11Z,14Z,17Z)/20:3n6); TG(22:1(13Z)/20:4(8Z,11Z,14Z,17Z)/20:4(5Z,8Z,11Z,14Z)); TG(22:1(13Z)/20:4(8Z,11Z,14Z,17Z)/22:2(13Z,16Z)); TG(22:1(13Z)/20:4(8Z,11Z,14Z,17Z)/22:4(7Z,10Z,13Z,16Z)); TG(22:1(13Z)/20:4(8Z,11Z,14Z,17Z)/22:5(4Z,7Z,10Z,13Z,16Z)); TG(22:1(13Z)/20:4(8Z,11Z,14Z,17Z)/18:3(9Z,12Z,15Z)); TG(22:1(13Z)/20:4(8Z,11Z,14Z,17Z)/18:4(6Z,9Z,12Z,15Z)); TG(22:1(13Z)/20:4(8Z,11Z,14Z,17Z)/20:4(8Z,11Z,14Z,17Z)); TG(22:1(13Z)/20:4(8Z,11Z,14Z,17Z)/20:5(5Z,8Z,11Z,14Z,17Z)); TG(22:1(13Z)/20:4(8Z,11Z,14Z,17Z)/22:5(7Z,10Z,13Z,16Z,19Z)); TG(22:1(13Z)/20:4(8Z,11Z,14Z,17Z)/22:6(4Z,7Z,10Z,13Z,16Z,19Z)); TG(22:1(13Z)/20:4(8Z,11Z,14Z,17Z)/O-18:0); TG(22:1(13Z)/20:5(5Z,8Z,11Z,14Z,17Z)/22:1(13Z)); TG(22:1(13Z)/20:5(5Z,8Z,11Z,14Z,17Z)/24:1(15Z)); TG(22:1(13Z)/20:5(5Z,8Z,11Z,14Z,17Z)/18:2(9Z,12Z)); TG(22:1(13Z)/20:5(5Z,8Z,11Z,14Z,17Z)/18:3(6Z,9Z,12Z)); TG(22:1(13Z)/20:5(5Z,8Z,11Z,14Z,17Z)/20:2n6); TG(22:1(13Z)/20:5(5Z,8Z,11Z,14Z,17Z)/20:3n6); TG(22:1(13Z)/20:5(5Z,8Z,11Z,14Z,17Z)/20:4(5Z,8Z,11Z,14Z)); TG(22:1(13Z)/20:5(5Z,8Z,11Z,14Z,17Z)/22:2(13Z,16Z)); TG(22:1(13Z)/20:5(5Z,8Z,11Z,14Z,17Z)/22:4(7Z,10Z,13Z,16Z)); TG(22:1(13Z)/20:5(5Z,8Z,11Z,14Z,17Z)/22:5(4Z,7Z,10Z,13Z,16Z)); TG(22:1(13Z)/20:5(5Z,8Z,11Z,14Z,17Z)/18:3(9Z,12Z,15Z)); TG(22:1(13Z)/20:5(5Z,8Z,11Z,14Z,17Z)/18:4(6Z,9Z,12Z,15Z)); TG(22:1(13Z)/20:5(5Z,8Z,11Z,14Z,17Z)/20:4(8Z,11Z,14Z,17Z)); TG(22:1(13Z)/20:5(5Z,8Z,11Z,14Z,17Z)/20:5(5Z,8Z,11Z,14Z,17Z)); TG(22:1(13Z)/20:5(5Z,8Z,11Z,14Z,17Z)/22:5(7Z,10Z,13Z,16Z,19Z)); TG(22:1(13Z)/20:5(5Z,8Z,11Z,14Z,17Z)/22:6(4Z,7Z,10Z,13Z,16Z,19Z)); TG(22:1(13Z)/20:5(5Z,8Z,11Z,14Z,17Z)/O-18:0); TG(22:1(13Z)/22:5(7Z,10Z,13Z,16Z,19Z)/22:1(13Z)); TG(22:1(13Z)/22:5(7Z,10Z,13Z,16Z,19Z)/24:1(15Z)); TG(22:1(13Z)/22:5(7Z,10Z,13Z,16Z,19Z)/18:2(9Z,12Z)); TG(22:1(13Z)/22:5(7Z,10Z,13Z,16Z,19Z)/18:3(6Z,9Z,12Z)); TG(22:1(13Z)/22:5(7Z,10Z,13Z,16Z,19Z)/20:2n6); TG(22:1(13Z)/22:5(7Z,10Z,13Z,16Z,19Z)/20:3n6); TG(22:1(13Z)/22:5(7Z,10Z,13Z,16Z,19Z)/20:4(5Z,8Z,11Z,14Z)); TG(22:1(13Z)/22:5(7Z,10Z,13Z,16Z,19Z)/22:2(13Z,16Z)); TG(22:1(13Z)/22:5(7Z,10Z,13Z,16Z,19Z)/22:4(7Z,10Z,13Z,16Z)); TG(22:1(13Z)/22:5(7Z,10Z,13Z,16Z,19Z)/22:5(4Z,7Z,10Z,13Z,16Z)); TG(22:1(13Z)/22:5(7Z,10Z,13Z,16Z,19Z)/18:3(9Z,12Z,15Z)); TG(22:1(13Z)/22:5(7Z,10Z,13Z,16Z,19Z)/18:4(6Z,9Z,12Z,15Z)); TG(22:1(13Z)/22:5(7Z,10Z,13Z,16Z,19Z)/20:4(8Z,11Z,14Z,17Z)); TG(22:1(13Z)/22:5(7Z,10Z,13Z,16Z,19Z)/20:5(5Z,8Z,11Z,14Z,17Z)); TG(22:1(13Z)/22:5(7Z,10Z,13Z,16Z,19Z)/22:5(7Z,10Z,13Z,16Z,19Z)); TG(22:1(13Z)/22:5(7Z,10Z,13Z,16Z,19Z)/22:6(4Z,7Z,10Z,13Z,16Z,19Z)); TG(22:1(13Z)/22:5(7Z,10Z,13Z,16Z,19Z)/O-18:0); TG(22:1(13Z)/22:6(4Z,7Z,10Z,13Z,16Z,19Z)/22:1(13Z)); TG(22:1(13Z)/22:6(4Z,7Z,10Z,13Z,16Z,19Z)/24:1(15Z)); TG(22:1(13Z)/22:6(4Z,7Z,10Z,13Z,16Z,19Z)/18:2(9Z,12Z)); TG(22:1(13Z)/22:6(4Z,7Z,10Z,13Z,16Z,19Z)/18:3(6Z,9Z,12Z)); TG(22:1(13Z)/22:6(4Z,7Z,10Z,13Z,16Z,19Z)/20:2n6); TG(22:1(13Z)/22:6(4Z,7Z,10Z,13Z,16Z,19Z)/20:3n6); TG(22:1(13Z)/22:6(4Z,7Z,10Z,13Z,16Z,19Z)/20:4(5Z,8Z,11Z,14Z)); TG(22:1(13Z)/22:6(4Z,7Z,10Z,13Z,16Z,19Z)/22:2(13Z,16Z)); TG(22:1(13Z)/22:6(4Z,7Z,10Z,13Z,16Z,19Z)/22:4(7Z,10Z,13Z,16Z)); TG(22:1(13Z)/22:6(4Z,7Z,10Z,13Z,16Z,19Z)/22:5(4Z,7Z,10Z,13Z,16Z)); TG(22:1(13Z)/22:6(4Z,7Z,10Z,13Z,16Z,19Z)/18:3(9Z,12Z,15Z)); TG(22:1(13Z)/22:6(4Z,7Z,10Z,13Z,16Z,19Z)/18:4(6Z,9Z,12Z,15Z)); TG(22:1(13Z)/22:6(4Z,7Z,10Z,13Z,16Z,19Z)/20:4(8Z,11Z,14Z,17Z)); TG(22:1(13Z)/22:6(4Z,7Z,10Z,13Z,16Z,19Z)/20:5(5Z,8Z,11Z,14Z,17Z)); TG(22:1(13Z)/22:6(4Z,7Z,10Z,13Z,16Z,19Z)/22:5(7Z,10Z,13Z,16Z,19Z)); TG(22:1(13Z)/22:6(4Z,7Z,10Z,13Z,16Z,19Z)/22:6(4Z,7Z,10Z,13Z,16Z,19Z)); TG(22:1(13Z)/22:6(4Z,7Z,10Z,13Z,16Z,19Z)/O-18:0); TG(22:1(13Z)/O-18:0/22:1(13Z)); TG(22:1(13Z)/O-18:0/24:1(15Z)); TG(22:1(13Z)/O-18:0/18:2(9Z,12Z)); TG(22:1(13Z)/O-18:0/18:3(6Z,9Z,12Z)); TG(22:1(13Z)/O-18:0/20:2n6); TG(22:1(13Z)/O-18:0/20:3n6); TG(22:1(13Z)/O-18:0/20:4(5Z,8Z,11Z,14Z)); TG(22:1(13Z)/O-18:0/22:2(13Z,16Z)); TG(22:1(13Z)/O-18:0/22:4(7Z,10Z,13Z,16Z)); TG(22:1(13Z)/O-18:0/22:5(4Z,7Z,10Z,13Z,16Z)); TG(22:1(13Z)/O-18:0/18:3(9Z,12Z,15Z)); TG(22:1(13Z)/O-18:0/18:4(6Z,9Z,12Z,15Z)); TG(22:1(13Z)/O-18:0/20:4(8Z,11Z,14Z,17Z)); TG(22:1(13Z)/O-18:0/20:5(5Z,8Z,11Z,14Z,17Z)); TG(22:1(13Z)/O-18:0/22:5(7Z,10Z,13Z,16Z,19Z)); TG(22:1(13Z)/O-18:0/22:6(4Z,7Z,10Z,13Z,16Z,19Z)); TG(24:1(15Z)/14:0/24:1(15Z)); TG(24:1(15Z)/14:0/18:2(9Z,12Z)); TG(24:1(15Z)/14:0/18:3(6Z,9Z,12Z)); TG(24:1(15Z)/14:0/20:2n6); TG(24:1(15Z)/14:0/20:3n6); TG(24:1(15Z)/14:0/20:4(5Z,8Z,11Z,14Z)); TG(24:1(15Z)/14:0/22:2(13Z,16Z)); TG(24:1(15Z)/14:0/22:4(7Z,10Z,13Z,16Z)); TG(24:1(15Z)/14:0/22:5(4Z,7Z,10Z,13Z,16Z)); TG(24:1(15Z)/14:0/18:3(9Z,12Z,15Z)); TG(24:1(15Z)/14:0/18:4(6Z,9Z,12Z,15Z)); TG(24:1(15Z)/14:0/20:4(8Z,11Z,14Z,17Z)); TG(24:1(15Z)/14:0/20:5(5Z,8Z,11Z,14Z,17Z)); TG(24:1(15Z)/14:0/22:5(7Z,10Z,13Z,16Z,19Z)); TG(24:1(15Z)/14:0/22:6(4Z,7Z,10Z,13Z,16Z,19Z)); TG(24:1(15Z)/14:0/O-18:0); TG(24:1(15Z)/15:0/24:1(15Z)); TG(24:1(15Z)/15:0/18:2(9Z,12Z)); TG(24:1(15Z)/15:0/18:3(6Z,9Z,12Z)); TG(24:1(15Z)/15:0/20:2n6); TG(24:1(15Z)/15:0/20:3n6); TG(24:1(15Z)/15:0/20:4(5Z,8Z,11Z,14Z)); TG(24:1(15Z)/15:0/22:2(13Z,16Z)); TG(24:1(15Z)/15:0/22:4(7Z,10Z,13Z,16Z)); TG(24:1(15Z)/15:0/22:5(4Z,7Z,10Z,13Z,16Z)); TG(24:1(15Z)/15:0/18:3(9Z,12Z,15Z)); TG(24:1(15Z)/15:0/18:4(6Z,9Z,12Z,15Z)); TG(24:1(15Z)/15:0/20:4(8Z,11Z,14Z,17Z)); TG(24:1(15Z)/15:0/20:5(5Z,8Z,11Z,14Z,17Z)); TG(24:1(15Z)/15:0/22:5(7Z,10Z,13Z,16Z,19Z)); TG(24:1(15Z)/15:0/22:6(4Z,7Z,10Z,13Z,16Z,19Z)); TG(24:1(15Z)/15:0/O-18:0); TG(24:1(15Z)/16:0/24:1(15Z)); TG(24:1(15Z)/16:0/18:2(9Z,12Z)); TG(24:1(15Z)/16:0/18:3(6Z,9Z,12Z)); TG(24:1(15Z)/16:0/20:2n6); TG(24:1(15Z)/16:0/20:3n6); TG(24:1(15Z)/16:0/20:4(5Z,8Z,11Z,14Z)); TG(24:1(15Z)/16:0/22:2(13Z,16Z)); TG(24:1(15Z)/16:0/22:4(7Z,10Z,13Z,16Z)); TG(24:1(15Z)/16:0/22:5(4Z,7Z,10Z,13Z,16Z)); TG(24:1(15Z)/16:0/18:3(9Z,12Z,15Z)); TG(24:1(15Z)/16:0/18:4(6Z,9Z,12Z,15Z)); TG(24:1(15Z)/16:0/20:4(8Z,11Z,14Z,17Z)); TG(24:1(15Z)/16:0/20:5(5Z,8Z,11Z,14Z,17Z)); TG(24:1(15Z)/16:0/22:5(7Z,10Z,13Z,16Z,19Z)); TG(24:1(15Z)/16:0/22:6(4Z,7Z,10Z,13Z,16Z,19Z)); TG(24:1(15Z)/16:0/O-18:0); TG(24:1(15Z)/18:0/24:1(15Z)); TG(24:1(15Z)/18:0/18:2(9Z,12Z)); TG(24:1(15Z)/18:0/18:3(6Z,9Z,12Z)); TG(24:1(15Z)/18:0/20:2n6); TG(24:1(15Z)/18:0/20:3n6); TG(24:1(15Z)/18:0/20:4(5Z,8Z,11Z,14Z)); TG(24:1(15Z)/18:0/22:2(13Z,16Z)); TG(24:1(15Z)/18:0/22:4(7Z,10Z,13Z,16Z)); TG(24:1(15Z)/18:0/22:5(4Z,7Z,10Z,13Z,16Z)); TG(24:1(15Z)/18:0/18:3(9Z,12Z,15Z)); TG(24:1(15Z)/18:0/18:4(6Z,9Z,12Z,15Z)); TG(24:1(15Z)/18:0/20:4(8Z,11Z,14Z,17Z)); TG(24:1(15Z)/18:0/20:5(5Z,8Z,11Z,14Z,17Z)); TG(24:1(15Z)/18:0/22:5(7Z,10Z,13Z,16Z,19Z)); TG(24:1(15Z)/18:0/22:6(4Z,7Z,10Z,13Z,16Z,19Z)); TG(24:1(15Z)/18:0/O-18:0); TG(24:1(15Z)/20:0/24:1(15Z)); TG(24:1(15Z)/20:0/18:2(9Z,12Z)); TG(24:1(15Z)/20:0/18:3(6Z,9Z,12Z)); TG(24:1(15Z)/20:0/20:2n6); TG(24:1(15Z)/20:0/20:3n6); TG(24:1(15Z)/20:0/20:4(5Z,8Z,11Z,14Z)); TG(24:1(15Z)/20:0/22:2(13Z,16Z)); TG(24:1(15Z)/20:0/22:4(7Z,10Z,13Z,16Z)); TG(24:1(15Z)/20:0/22:5(4Z,7Z,10Z,13Z,16Z)); TG(24:1(15Z)/20:0/18:3(9Z,12Z,15Z)); TG(24:1(15Z)/20:0/18:4(6Z,9Z,12Z,15Z)); TG(24:1(15Z)/20:0/20:4(8Z,11Z,14Z,17Z)); TG(24:1(15Z)/20:0/20:5(5Z,8Z,11Z,14Z,17Z)); TG(24:1(15Z)/20:0/22:5(7Z,10Z,13Z,16Z,19Z)); TG(24:1(15Z)/20:0/22:6(4Z,7Z,10Z,13Z,16Z,19Z)); TG(24:1(15Z)/20:0/O-18:0); TG(24:1(15Z)/22:0/24:1(15Z)); TG(24:1(15Z)/22:0/18:2(9Z,12Z)); TG(24:1(15Z)/22:0/18:3(6Z,9Z,12Z)); TG(24:1(15Z)/22:0/20:2n6); TG(24:1(15Z)/22:0/20:3n6); TG(24:1(15Z)/22:0/20:4(5Z,8Z,11Z,14Z)); TG(24:1(15Z)/22:0/22:2(13Z,16Z)); TG(24:1(15Z)/22:0/22:4(7Z,10Z,13Z,16Z)); TG(24:1(15Z)/22:0/22:5(4Z,7Z,10Z,13Z,16Z)); TG(24:1(15Z)/22:0/18:3(9Z,12Z,15Z)); TG(24:1(15Z)/22:0/18:4(6Z,9Z,12Z,15Z)); TG(24:1(15Z)/22:0/20:4(8Z,11Z,14Z,17Z)); TG(24:1(15Z)/22:0/20:5(5Z,8Z,11Z,14Z,17Z)); TG(24:1(15Z)/22:0/22:5(7Z,10Z,13Z,16Z,19Z)); TG(24:1(15Z)/22:0/22:6(4Z,7Z,10Z,13Z,16Z,19Z)); TG(24:1(15Z)/22:0/O-18:0); TG(24:1(15Z)/24:0/24:1(15Z)); TG(24:1(15Z)/24:0/18:2(9Z,12Z)); TG(24:1(15Z)/24:0/18:3(6Z,9Z,12Z)); TG(24:1(15Z)/24:0/20:2n6); TG(24:1(15Z)/24:0/20:3n6); TG(24:1(15Z)/24:0/20:4(5Z,8Z,11Z,14Z)); TG(24:1(15Z)/24:0/22:2(13Z,16Z)); TG(24:1(15Z)/24:0/22:4(7Z,10Z,13Z,16Z)); TG(24:1(15Z)/24:0/22:5(4Z,7Z,10Z,13Z,16Z)); TG(24:1(15Z)/24:0/18:3(9Z,12Z,15Z)); TG(24:1(15Z)/24:0/18:4(6Z,9Z,12Z,15Z)); TG(24:1(15Z)/24:0/20:4(8Z,11Z,14Z,17Z)); TG(24:1(15Z)/24:0/20:5(5Z,8Z,11Z,14Z,17Z)); TG(24:1(15Z)/24:0/22:5(7Z,10Z,13Z,16Z,19Z)); TG(24:1(15Z)/24:0/22:6(4Z,7Z,10Z,13Z,16Z,19Z)); TG(24:1(15Z)/24:0/O-18:0); TG(24:1(15Z)/14:1(9Z)/24:1(15Z)); TG(24:1(15Z)/14:1(9Z)/18:2(9Z,12Z)); TG(24:1(15Z)/14:1(9Z)/18:3(6Z,9Z,12Z)); TG(24:1(15Z)/14:1(9Z)/20:2n6); TG(24:1(15Z)/14:1(9Z)/20:3n6); TG(24:1(15Z)/14:1(9Z)/20:4(5Z,8Z,11Z,14Z)); TG(24:1(15Z)/14:1(9Z)/22:2(13Z,16Z)); TG(24:1(15Z)/14:1(9Z)/22:4(7Z,10Z,13Z,16Z)); TG(24:1(15Z)/14:1(9Z)/22:5(4Z,7Z,10Z,13Z,16Z)); TG(24:1(15Z)/14:1(9Z)/18:3(9Z,12Z,15Z)); TG(24:1(15Z)/14:1(9Z)/18:4(6Z,9Z,12Z,15Z)); TG(24:1(15Z)/14:1(9Z)/20:4(8Z,11Z,14Z,17Z)); TG(24:1(15Z)/14:1(9Z)/20:5(5Z,8Z,11Z,14Z,17Z)); TG(24:1(15Z)/14:1(9Z)/22:5(7Z,10Z,13Z,16Z,19Z)); TG(24:1(15Z)/14:1(9Z)/22:6(4Z,7Z,10Z,13Z,16Z,19Z)); TG(24:1(15Z)/14:1(9Z)/O-18:0); TG(24:1(15Z)/16:1(9Z)/24:1(15Z)); TG(24:1(15Z)/16:1(9Z)/18:2(9Z,12Z)); TG(24:1(15Z)/16:1(9Z)/18:3(6Z,9Z,12Z)); TG(24:1(15Z)/16:1(9Z)/20:2n6); TG(24:1(15Z)/16:1(9Z)/20:3n6); TG(24:1(15Z)/16:1(9Z)/20:4(5Z,8Z,11Z,14Z)); TG(24:1(15Z)/16:1(9Z)/22:2(13Z,16Z)); TG(24:1(15Z)/16:1(9Z)/22:4(7Z,10Z,13Z,16Z)); TG(24:1(15Z)/16:1(9Z)/22:5(4Z,7Z,10Z,13Z,16Z)); TG(24:1(15Z)/16:1(9Z)/18:3(9Z,12Z,15Z)); TG(24:1(15Z)/16:1(9Z)/18:4(6Z,9Z,12Z,15Z)); TG(24:1(15Z)/16:1(9Z)/20:4(8Z,11Z,14Z,17Z)); TG(24:1(15Z)/16:1(9Z)/20:5(5Z,8Z,11Z,14Z,17Z)); TG(24:1(15Z)/16:1(9Z)/22:5(7Z,10Z,13Z,16Z,19Z)); TG(24:1(15Z)/16:1(9Z)/22:6(4Z,7Z,10Z,13Z,16Z,19Z)); TG(24:1(15Z)/16:1(9Z)/O-18:0); TG(24:1(15Z)/18:1(11Z)/24:1(15Z)); TG(24:1(15Z)/18:1(11Z)/18:2(9Z,12Z)); TG(24:1(15Z)/18:1(11Z)/18:3(6Z,9Z,12Z)); TG(24:1(15Z)/18:1(11Z)/20:2n6); TG(24:1(15Z)/18:1(11Z)/20:3n6); TG(24:1(15Z)/18:1(11Z)/20:4(5Z,8Z,11Z,14Z)); TG(24:1(15Z)/18:1(11Z)/22:2(13Z,16Z)); TG(24:1(15Z)/18:1(11Z)/22:4(7Z,10Z,13Z,16Z)); TG(24:1(15Z)/18:1(11Z)/22:5(4Z,7Z,10Z,13Z,16Z)); TG(24:1(15Z)/18:1(11Z)/18:3(9Z,12Z,15Z)); TG(24:1(15Z)/18:1(11Z)/18:4(6Z,9Z,12Z,15Z)); TG(24:1(15Z)/18:1(11Z)/20:4(8Z,11Z,14Z,17Z)); TG(24:1(15Z)/18:1(11Z)/20:5(5Z,8Z,11Z,14Z,17Z)); TG(24:1(15Z)/18:1(11Z)/22:5(7Z,10Z,13Z,16Z,19Z)); TG(24:1(15Z)/18:1(11Z)/22:6(4Z,7Z,10Z,13Z,16Z,19Z)); TG(24:1(15Z)/18:1(11Z)/O-18:0); TG(24:1(15Z)/18:1(9Z)/24:1(15Z)); TG(24:1(15Z)/18:1(9Z)/18:2(9Z,12Z)); TG(24:1(15Z)/18:1(9Z)/18:3(6Z,9Z,12Z)); TG(24:1(15Z)/18:1(9Z)/20:2n6); TG(24:1(15Z)/18:1(9Z)/20:3n6); TG(24:1(15Z)/18:1(9Z)/20:4(5Z,8Z,11Z,14Z)); TG(24:1(15Z)/18:1(9Z)/22:2(13Z,16Z)); TG(24:1(15Z)/18:1(9Z)/22:4(7Z,10Z,13Z,16Z)); TG(24:1(15Z)/18:1(9Z)/22:5(4Z,7Z,10Z,13Z,16Z)); TG(24:1(15Z)/18:1(9Z)/18:3(9Z,12Z,15Z)); TG(24:1(15Z)/18:1(9Z)/18:4(6Z,9Z,12Z,15Z))